A KEGG organism pathway
Organism: Peptoniphilus sp. GNH (Prokaryotes > Bacteria > other Bacillota > Peptoniphilus)
Projected from a reference pathway through KEGG orthologs, so not all of it need apply to this organism.

## Reaction sequence 1
1. Glycerone phosphate <=> D-Glyceraldehyde 3-phosphate. D-Glyceraldehyde 3-phosphate <=> Glycerone phosphate (R01015, EC 5.3.1.1). Catalysed by triosephosphate isomerase (TIM): tpiA (LV469_07165).
2. D-Glyceraldehyde 3-phosphate <=> 3-Phospho-D-glyceroyl phosphate. D-Glyceraldehyde 3-phosphate + Orthophosphate + NAD+ <=> 3-Phospho-D-glyceroyl phosphate + NADH + H+ (R01061, EC 1.2.1.12). Catalysed by glyceraldehyde 3-phosphate dehydrogenase (phosphorylating): gap (LV469_06250), gap (LV469_07155).
3. 3-Phospho-D-glyceroyl phosphate <=> 3-Phospho-D-glycerate. ATP + 3-Phospho-D-glycerate <=> ADP + 3-Phospho-D-glyceroyl phosphate (R01512, EC 2.7.2.3). Catalysed by phosphoglycerate kinase: LV469_07160.
4. 3-Phospho-D-glycerate <=> 2-Phospho-D-glycerate. 2-Phospho-D-glycerate <=> 3-Phospho-D-glycerate (R01518, EC 5.4.2.12). Catalysed by 2,3-bisphosphoglycerate-independent phosphoglycerate mutase: gpmI (LV469_07170); 2,3-bisphosphoglycerate-independent phosphoglycerate mutase: apgM (LV469_07245).
5. 2-Phospho-D-glycerate <=> Phosphoenolpyruvate. 2-Phospho-D-glycerate <=> Phosphoenolpyruvate + H2O (R00658, EC 4.2.1.11). Catalysed by enolase 1/2/3: eno (LV469_07175).
6. Phosphoenolpyruvate => Pyruvate. ATP + Pyruvate <=> ADP + Phosphoenolpyruvate (R00200, EC 2.7.1.40). Catalysed by pyruvate kinase: pyk (LV469_07260).

## Reaction sequence 2
1. D-Fructose 6-phosphate + D-Glyceraldehyde 3-phosphate <=> D-Erythrose 4-phosphate + D-Xylulose 5-phosphate (R01067, EC 2.2.1.1). Catalysed by transketolase: tkt (LV469_03770).
2. D-Erythrose 4-phosphate + D-Fructose 6-phosphate <=> Sedoheptulose 7-phosphate + D-Glyceraldehyde 3-phosphate. Sedoheptulose 7-phosphate + D-Glyceraldehyde 3-phosphate <=> D-Erythrose 4-phosphate + D-Fructose 6-phosphate (R08575, EC 2.2.1.2). Catalysed by transaldolase: fsa (LV469_02425).
3. Sedoheptulose 7-phosphate + D-Glyceraldehyde 3-phosphate <=> D-Ribose 5-phosphate + D-Xylulose 5-phosphate (R01641, EC 2.2.1.1). Catalysed by transketolase: tkt.
4. D-Xylulose 5-phosphate <=> D-Ribulose 5-phosphate. D-Ribulose 5-phosphate <=> D-Xylulose 5-phosphate (R01529, EC 5.1.3.1). Catalysed by ribulose-phosphate 3-epimerase: rpe (LV469_01505).
5. D-Ribulose 5-phosphate <=> D-Ribose 5-phosphate. D-Ribose 5-phosphate <=> D-Ribulose 5-phosphate (R01056, EC 5.3.1.6). Catalysed by ribose 5-phosphate isomerase B: rpiB (LV469_06335).

## Reaction sequence 3
1. Acetyl-CoA <=> Acetyl phosphate. Acetyl-CoA + Orthophosphate <=> CoA + Acetyl phosphate (R00230, EC 2.3.1.8). Catalysed by phosphate acetyltransferase: pta (LV469_07430).
2. Acetyl phosphate <=> Acetate. ATP + Acetate <=> ADP + Acetyl phosphate (R00315, EC 2.7.2.1). Catalysed by acetate kinase: LV469_01565.

## Reaction sequence 4 (genes listed for only part of it)
1. CO2 + D-Ribulose 1,5-bisphosphate => 3-Phospho-D-glycerate. Reaction R00024. No gene is listed for this step.
2. 3-Phospho-D-glycerate <=> 3-Phospho-D-glyceroyl phosphate. Reaction R01512 (LV469_07160), as in step 3 of reaction sequence 1.
3. 3-Phospho-D-glyceroyl phosphate <=> D-Glyceraldehyde 3-phosphate. Reaction R01061 (gap), as in step 2 of reaction sequence 1.
4. D-Glyceraldehyde 3-phosphate <=> Glycerone phosphate. Reaction R01015 (tpiA), as in step 1 of reaction sequence 1.
5. D-Glyceraldehyde 3-phosphate + Glycerone phosphate <=> D-Fructose 1,6-bisphosphate. D-Fructose 1,6-bisphosphate <=> Glycerone phosphate + D-Glyceraldehyde 3-phosphate (R01068, EC 4.1.2.13). Catalysed by fructose-bisphosphate aldolase, class I: LV469_03715.
6. D-Fructose 1,6-bisphosphate => D-Fructose 6-phosphate. D-Fructose 1,6-bisphosphate + H2O <=> D-Fructose 6-phosphate + Orthophosphate (R00762, EC 3.1.3.11). Catalysed by fructose-1,6-bisphosphatase II: glpX (LV469_02420).
7. D-Fructose 6-phosphate + D-Glyceraldehyde 3-phosphate <=> D-Erythrose 4-phosphate + D-Xylulose 5-phosphate. Reaction R01067 (tkt), as in step 1 of reaction sequence 2.
8. D-Erythrose 4-phosphate + Glycerone phosphate => Sedoheptulose 1,7-bisphosphate. Sedoheptulose 1,7-bisphosphate <=> Glycerone phosphate + D-Erythrose 4-phosphate (R01829, EC 4.1.2.13). Catalysed by fructose-bisphosphate aldolase, class I: LV469_03715.
9. From the product of step 7: D-Erythrose 4-phosphate + D-Fructose 6-phosphate <=> Sedoheptulose 7-phosphate + D-Glyceraldehyde 3-phosphate. Reaction R08575 (fsa), as in step 2 of reaction sequence 2.
10. From the product of step 8: Sedoheptulose 1,7-bisphosphate => Sedoheptulose 7-phosphate. Reaction R01845. No gene is listed for this step.
11. Sedoheptulose 7-phosphate + D-Glyceraldehyde 3-phosphate <=> D-Ribose 5-phosphate + D-Xylulose 5-phosphate. Reaction R01641 (tkt), as in step 3 of reaction sequence 2.
12. D-Ribose 5-phosphate <=> D-Ribulose 5-phosphate. Reaction R01056 (rpiB), as in step 5 of reaction sequence 2.
13. From the product of step 11: D-Xylulose 5-phosphate <=> D-Ribulose 5-phosphate. Reaction R01529 (rpe), as in step 4 of reaction sequence 2.
14. D-Ribulose 5-phosphate => D-Ribulose 1,5-bisphosphate. Reaction R01523. No gene is listed for this step.

## Further reactions
  Crotonoyl-CoA <=> (S)-3-Hydroxybutanoyl-CoA. (S)-3-Hydroxybutanoyl-CoA <=> Crotonoyl-CoA + H2O (R03026, EC 4.2.1.150). Catalysed by short-chain-enoyl-CoA hydratase: LV469_06305.
  Acetoacetyl-CoA <=> Acetyl-CoA. 2 Acetyl-CoA <=> CoA + Acetoacetyl-CoA (R00238, EC 2.3.1.9). Catalysed by acetyl-CoA C-acetyltransferase: LV469_06310.
  Acetyl-CoA <=> Pyruvate. 2 Reduced ferredoxin + Acetyl-CoA + CO2 + 2 H+ <=> 2 Oxidized ferredoxin + Pyruvate + CoA (R01196, EC 1.2.7.1, 1.2.7.11). Catalysed by 2-oxoglutarate/2-oxoacid ferredoxin oxidoreductase subunit alpha: LV469_04335; 2-oxoglutarate/2-oxoacid ferredoxin oxidoreductase subunit beta: LV469_04330; pyruvate-ferredoxin/flavodoxin oxidoreductase: nifJ (LV469_08705).
  Pyruvate => Phosphoenolpyruvate. ATP + Pyruvate + H2O <=> AMP + Phosphoenolpyruvate + Orthophosphate (R00199, EC 2.7.9.2). Catalysed by pyruvate, water dikinase: ppsA (LV469_08315).
  (R)-3-Hydroxybutanoyl-CoA <=> Crotonoyl-CoA. (R)-3-Hydroxybutanoyl-CoA <=> Crotonoyl-CoA + H2O (R03027, EC 4.2.1.55). Catalysed by 3-hydroxybutyryl-CoA dehydratase: LV469_06315.
  Acetyl-CoA <=> Pyruvate. Pyruvate + CoA + Oxidized flavodoxin <=> Acetyl-CoA + CO2 + Reduced flavodoxin (R10866, EC 1.2.8.1). Catalysed by pyruvate-ferredoxin/flavodoxin oxidoreductase: nifJ.
  Pyruvate => Oxaloacetate. ATP + Pyruvate + HCO3- <=> ADP + Orthophosphate + Oxaloacetate (R00344, EC 6.4.1.1). Catalysed by pyruvate carboxylase: LV469_08505.
  Succinyl-CoA <=> 2-Oxoglutarate. 2 Reduced ferredoxin + Succinyl-CoA + CO2 + 2 H+ <=> 2 Oxidized ferredoxin + 2-Oxoglutarate + CoA (R01197, EC 1.2.7.11, 1.2.7.3). Catalysed by 2-oxoglutarate/2-oxoacid ferredoxin oxidoreductase subunit alpha: LV469_04335; 2-oxoglutarate/2-oxoacid ferredoxin oxidoreductase subunit beta: LV469_04330; 2-oxoglutarate ferredoxin oxidoreductase subunit delta: LV469_04340.
  D-Fructose 6-phosphate => D-Fructose 1,6-bisphosphate. ATP + D-Fructose 6-phosphate <=> ADP + D-Fructose 1,6-bisphosphate (R00756, EC 2.7.1.11). Catalysed by 6-phosphofructokinase 1: pfkA (LV469_07255).
  Formate + Tetrahydrofolate => 10-Formyltetrahydrofolate. Tetrahydrofolate + Formate + ATP <=> ADP + Orthophosphate + 10-Formyltetrahydrofolate (R00943, EC 6.3.4.3). Catalysed by formate--tetrahydrofolate ligase: LV469_04740.
  10-Formyltetrahydrofolate => 5,10-Methenyltetrahydrofolate. 5,10-Methenyltetrahydrofolate + H2O <=> 10-Formyltetrahydrofolate + H+ (R01655, EC 3.5.4.9). Catalysed by methylenetetrahydrofolate dehydrogenase (NADP+) / methenyltetrahydrofolate cyclohydrolase: LV469_07780.
  5,10-Methenyltetrahydrofolate => 5,10-Methylenetetrahydrofolate. 5,10-Methylenetetrahydrofolate + NADP+ <=> 5,10-Methenyltetrahydrofolate + NADPH (R01220, EC 1.5.1.5). Catalysed by methylenetetrahydrofolate dehydrogenase (NADP+) / methenyltetrahydrofolate cyclohydrolase: LV469_07780.
  Propanoyl-CoA => Propenoyl-CoA. Electron-transferring flavoprotein + Propanoyl-CoA <=> Reduced electron-transferring flavoprotein + Propenoyl-CoA (R04432, EC 1.3.8.1). Catalysed by butyryl-CoA dehydrogenase: LV469_02755, LV469_08095.
  D-Ribose 5-phosphate <=> 5-Phospho-alpha-D-ribose 1-diphosphate. ATP + D-Ribose 5-phosphate <=> AMP + 5-Phospho-alpha-D-ribose 1-diphosphate (R01049, EC 2.7.6.1). Catalysed by ribose-phosphate pyrophosphokinase: LV469_00700.
  Butanoyl-CoA => Crotonoyl-CoA. Butanoyl-CoA + FAD <=> FADH2 + Crotonoyl-CoA (R01175, EC 1.3.8.1). Catalysed by butyryl-CoA dehydrogenase: LV469_02755, LV469_08095.
  (S)-3-Hydroxybutanoyl-CoA <=> Acetoacetyl-CoA. (S)-3-Hydroxybutanoyl-CoA + NADP+ <=> Acetoacetyl-CoA + NADPH + H+ (R01976, EC 1.1.1.157). Catalysed by 3-hydroxybutyryl-CoA dehydrogenase: LV469_06300.
  L-Serine => Ammonia + Pyruvate. L-Serine <=> Pyruvate + Ammonia (R00220, EC 4.3.1.17, 4.3.1.19). Catalysed by L-serine dehydratase: sdaAB (LV469_00685), sdaAA (LV469_00690); threonine dehydratase: ilvA (LV469_06225).
  Ammonia => Carbamoyl phosphate. ATP + Ammonia + HCO3- <=> ADP + Carbamoyl phosphate + H2O (R00150, EC 2.7.2.2). Catalysed by carbamate kinase: arcC (LV469_03560).

Name of this pathway: Carbon metabolism - Peptoniphilus sp. GNH
KEGG pathway amei01200
Class: Pathway map

Carbon metabolism is the most basic aspect of life. This map presents an overall view of central carbon metabolism, where the number of carbons is shown for each compound denoted by a circle, excluding a cofactor (CoA, CoM, THF, or THMPT) that is replaced by an asterisk. The map contains carbon utilization pathways of glycolysis (map00010), pentose phosphate pathway (map00030), and citrate cycle (map00020), and six known carbon fixation pathways (map00710 and map00720) as well as some pathways of methane metabolism (map00680). The six carbon fixation pathways are: (1) reductive pentose phosphate cycle (Calvin cycle) in plants and cyanobacteria that perform oxygenic photosynthesis, (2) reductive citrate cycle in photosynthetic green sulfur bacteria and some chemolithoautotrophs, (3) 3-hydroxypropionate bi-cycle in photosynthetic green nonsulfur bacteria, two variants of 4-hydroxybutyrate pathways in Crenarchaeota called (4) hydroxypropionate-hydroxybutyrate cycle and (5) dicarboxylate-hydroxybutyrate cycle, and (6) reductive acetyl-CoA pathway in methanogenic bacteria.

## Modules complete in this genome
  Glycolysis, core module involving three-carbon compounds (M00002)
  PRPP biosynthesis, ribose-5P => PRPP (M00005)
  Pentose phosphate pathway, non-oxidative phase, fructose-6P => ribose-5P (M00007)
  Phosphate acetyltransferase-acetate kinase pathway, acetyl-CoA => acetate (M00579)
  Pyruvate oxidation, pyruvate => acetyl-CoA (M00307)
